One subsystem of phaeogem Thalassiosira pseudonana, a genome-scale metabolic model of Thalassiosira pseudonana: 3 reactions and 10 genes.

1. 4-hydroxybenzoate decaprenyltransferase
   all-trans-decaprenyl diphosphate + 4-Hydroxybenzoate => 4-hydroxy-3-decaprenylbenzoate + diphosphate  (cytosol)
   Genes: THAPSDRAFT_36738

2. RXN-9235
   S-adenosyl-L-methionine + all trans-decaprenyl-2-methoxy-6-1,4-benzoquinol => H+ + 6-methoxy-3-methyl-2-all-trans-decaprenyl-1,4-benzoquinol + S-adenosyl-L-homocysteine  (cytosol)
   Genes: (THAPSDRAFT_5101 and THAPSDRAFT_2325) or (THAPSDRAFT_22816) or (THAPSDRAFT_22115) or (THAPSDRAFT_4525 and THAPSDRAFT_25905) or (THAPSDRAFT_24082) or (THAPSDRAFT_36527) or (THAPSDRAFT_2325)

3. 3-demethylubiquinone-10 3-O-methyltransferase
   S-adenosyl-L-methionine + 3-demethylubiquinol-10 => H+ + ubiquinol-10 + S-adenosyl-L-homocysteine  (cytosol)
   Genes: THAPS_35408

Genes: THAPSDRAFT_36738, THAPSDRAFT_5101, THAPSDRAFT_2325, THAPSDRAFT_22816, THAPSDRAFT_22115, THAPSDRAFT_4525, THAPSDRAFT_25905, THAPSDRAFT_24082, THAPSDRAFT_36527, THAPS_35408

Subsystem: ubiquinol-10 biosynthesis (prokaryotic)